GCA_040096145.1 (dienerlab/2026_strain_course): glycolysis III (from glucose)
Organism: an organism or community that the file does not name
77 reactions and 20 genes.

1. ATP:D-glucose 6-phosphotransferase, EC 2.7.1.1, 2.7.1.2
   D-Glucose + ATP → H+ + ADP + D-glucose-6-phosphate  (cytosol)
   Genes: JBBMFH010000025_1_5
   KEGG R00299; MetaNetX MNXR100612

2. D-glucose-6-phosphate aldose-ketose-isomerase, EC 5.3.1.9
   D-glucose-6-phosphate ⇌ D-fructose-6-phosphate  (cytosol)
   Genes: JBBMFH010000030_1_41 or JBBMFH010000034_1_3
   KEGG R00771; MetaNetX MNXR106678

3. ATP:D-fructose-6-phosphate 1-phosphotransferase, EC 2.7.1.11
   ATP + D-fructose-6-phosphate → H+ + ADP + D-fructose-1,6-bisphosphate  (cytosol)
   Genes: JBBMFH010000004_1_181 or JBBMFH010000019_1_40
   KEGG R00756; MetaNetX MNXR106666

4. D-fructose-1,6-bisphosphate D-glyceraldehyde-3-phosphate-lyase (glycerone-phosphate-forming), EC 4.1.2.13
   D-fructose-1,6-bisphosphate ⇌ Glycerone-phosphate + Glyceraldehyde3-phosphate  (cytosol)
   Genes: JBBMFH010000001_1_195 or JBBMFH010000007_1_32 or JBBMFH010000016_1_96 or JBBMFH010000038_1_7
   KEGG R01068; MetaNetX MNXR99459

5. D-glyceraldehyde-3-phosphate aldose-ketose-isomerase, EC 5.3.1.1
   Glyceraldehyde3-phosphate ⇌ Glycerone-phosphate  (cytosol)
   Genes: JBBMFH010000019_1_36
   KEGG R01015; MetaNetX MNXR104918

6. Sedoheptulose 1,7-bisphosphate D-glyceraldehyde-3-phosphate-lyase, EC 4.1.2.13
   Sedoheptulose 1,7-bisphosphate ⇌ Glycerone-phosphate + D-Erythrose4-phosphate  (cytosol)
   Genes: JBBMFH010000001_1_195 or JBBMFH010000007_1_32 or JBBMFH010000016_1_96 or JBBMFH010000038_1_7
   KEGG R01829; MetaNetX MNXR99461

7. D-Fructose 1-phosphate D-glyceraldehyde-3-phosphate-lyase, EC 4.1.2.13
   D-fructose-1-phosphate ⇌ Glycerone-phosphate + D-Glyceraldehyde  (cytosol)
   Genes: JBBMFH010000001_1_195 or JBBMFH010000007_1_32 or JBBMFH010000016_1_96 or JBBMFH010000038_1_7
   KEGG R02568; MetaNetX MNXR99460

8. beta-D-fructose-1,6-bisphosphate D-glyceraldehyde-3-phosphate-lyase (glycerone-phosphate-forming), EC 4.1.2.13
   1,6-di-O-phosphonato-beta-D-fructofuranose ⇌ Glycerone-phosphate + Glyceraldehyde3-phosphate  (cytosol)
   Genes: JBBMFH010000001_1_195 or JBBMFH010000007_1_32 or JBBMFH010000016_1_96 or JBBMFH010000038_1_7

9. D-Glyceraldehyde-3-phosphate:NAD+ oxidoreductase(phosphorylating), EC 1.2.1.12
   Phosphate + NAD + Glyceraldehyde3-phosphate ⇌ H+ + NADH + 1,3-Bisphospho-D-glycerate  (cytosol)
   Genes: JBBMFH010000004_1_227 or JBBMFH010000016_1_94 or JBBMFH010000033_1_2
   KEGG R01061; MetaNetX MNXR100040

10. ATP:3-phospho-D-glycerate 1-phosphotransferase, EC 2.7.2.3
   ATP + 3-Phosphoglycerate ⇌ ADP + 1,3-Bisphospho-D-glycerate  (cytosol)
   Genes: JBBMFH010000016_1_95
   KEGG R01512; MetaNetX MNXR102538

11. 3-phospho-D-glycerate 1,2-phosphomutase, EC 5.4.2.11
   H+ + 1,3-Bisphospho-D-glycerate → DPG  (cytosol)
   Genes: JBBMFH010000005_1_142
   KEGG R01662; MetaNetX MNXR107112

12. 2,3-bisphospho-D-glycerate 2-phosphohydrolase, EC 5.4.2.11
   H2O + DPG → Phosphate + 2 H+ + 3-Phosphoglycerate  (cytosol)
   Genes: JBBMFH010000005_1_142

13. 2-Phospho-D-glycerate 2,3-phosphomutase, EC 5.4.2.12
   2-Phospho-D-glycerate ⇌ 3-Phosphoglycerate  (cytosol)
   Genes: JBBMFH010000005_1_142 or JBBMFH010000018_1_82
   KEGG R01518; MetaNetX MNXR102547

14. CTP:D-fructose-6-phosphate 1-phosphotransferase, EC 2.7.1.11
   CTP + D-fructose-6-phosphate → H+ + CDP + D-fructose-1,6-bisphosphate  (cytosol)
   Genes: JBBMFH010000004_1_181 or JBBMFH010000019_1_40
   KEGG R00767; MetaNetX MNXR106674

15. CTP:pyruvate 2-O-phosphotransferase, EC 2.7.1.40
   H+ + Phosphoenolpyruvate + CDP → Pyruvate + CTP  (cytosol)
   Genes: JBBMFH010000004_1_123 or JBBMFH010000013_1_68
   KEGG R00572; MetaNetX MNXR103373

16. CTP:Sedoheptulose 7-phosphate 1-phosphotransferase, EC 2.7.1.11
   CTP + Sedoheptulose7-phosphate → H+ + CDP + Sedoheptulose 1,7-bisphosphate  (cytosol)
   Genes: JBBMFH010000004_1_181 or JBBMFH010000019_1_40

17. CTP:D-Tagatose 6-phosphate 1-phosphotransferase, EC 2.7.1.11
   CTP + D-Tagatose 6-phosphate → H+ + CDP + D-Tagatose 1,6-biphosphate  (cytosol)
   Genes: JBBMFH010000004_1_181 or JBBMFH010000019_1_40
   KEGG R03237; MetaNetX MNXR108039

18. CTP:D-fructose-6-phosphate 1-phosphotransferase, EC 2.7.1.11
   CTP + 6-O-phosphonato-beta-D-fructofuranose → H+ + CDP + 1,6-di-O-phosphonato-beta-D-fructofuranose  (cytosol)
   Genes: JBBMFH010000004_1_181 or JBBMFH010000019_1_40

19. UTP:D-fructose-6-phosphate 1-phosphotransferase, EC 2.7.1.11
   UTP + D-fructose-6-phosphate → H+ + UDP + D-fructose-1,6-bisphosphate  (cytosol)
   Genes: JBBMFH010000004_1_181 or JBBMFH010000019_1_40
   KEGG R00769; MetaNetX MNXR106676

20. ITP:D-fructose-6-phosphate 1-phosphotransferase, EC 2.7.1.11
   ITP + D-fructose-6-phosphate → H+ + IDP + D-fructose-1,6-bisphosphate  (cytosol)
   Genes: JBBMFH010000004_1_181 or JBBMFH010000019_1_40
   KEGG R00770; MetaNetX MNXR106677

21. ITP:pyruvate 2-O-phosphotransferase, EC 2.7.1.40
   H+ + Phosphoenolpyruvate + IDP → Pyruvate + ITP  (cytosol)
   Genes: JBBMFH010000004_1_123 or JBBMFH010000013_1_68
   KEGG R00724; MetaNetX MNXR103374

22. ITP:D-glucose 6-phosphotransferase, EC 2.7.1.1, 2.7.1.2
   D-Glucose + ITP → H+ + D-glucose-6-phosphate + IDP  (cytosol)
   Genes: JBBMFH010000025_1_5
   KEGG R00725; MetaNetX MNXR105324

23. alpha-D-Glucose 6-phosphate ketol-isomerase, EC 5.3.1.9
   D-glucose-6-phosphate ⇌ beta-D-Glucose 6-phosphate  (cytosol)
   Genes: JBBMFH010000030_1_41 or JBBMFH010000034_1_3

24. beta-D-Glucose 6-phosphate ketol-isomerase, EC 5.3.1.9
   beta-D-Glucose 6-phosphate ⇌ D-fructose-6-phosphate  (cytosol)
   Genes: JBBMFH010000030_1_41 or JBBMFH010000034_1_3

25. ITP:D-fructose 6-phosphotransferase, EC 2.7.1.1, 2.7.1.2
   D-Fructose + ITP → H+ + IDP + D-fructose-6-phosphate  (cytosol)
   Genes: JBBMFH010000025_1_5
   KEGG R00876; MetaNetX MNXR106729

26. ITP:D-mannose 6-phosphotransferase, EC 2.7.1.1, 2.7.1.2
   ITP + D-Mannose → H+ + IDP + D-mannose-6-phosphate  (cytosol)
   Genes: JBBMFH010000025_1_5
   KEGG R01327; MetaNetX MNXR105328

27. ITP:Sedoheptulose 7-phosphate 1-phosphotransferase, EC 2.7.1.11
   ITP + Sedoheptulose7-phosphate → H+ + IDP + Sedoheptulose 1,7-bisphosphate  (cytosol)
   Genes: JBBMFH010000004_1_181 or JBBMFH010000019_1_40

28. ITP:D-glucosamine 6-phosphotransferase, EC 2.7.1.1, 2.7.1.2
   ITP + GLUM → H+ + IDP + D-Glucosamine phosphate  (cytosol)
   Genes: JBBMFH010000025_1_5
   KEGG R01964; MetaNetX MNXR105330

29. ITP:D-hexose 6-phosphotransferase, EC 2.7.1.1, 2.7.1.2
   ITP + D-Hexose → IDP + D-Hexose 6-phosphate  (cytosol)
   Genes: JBBMFH010000025_1_5
   KEGG R02849; MetaNetX MNXR107774

30. ITP:D-hexose 6-phosphotransferase, EC 2.7.1.1, 2.7.1.2
   ITP + Sorbitol → H+ + IDP + Sorbitol 6-phosphate  (cytosol)
   Genes: JBBMFH010000025_1_5
   KEGG R02867; MetaNetX MNXR107788

31. ITP:D-Tagatose 6-phosphate 1-phosphotransferase, EC 2.7.1.11
   ITP + D-Tagatose 6-phosphate → H+ + IDP + D-Tagatose 1,6-biphosphate  (cytosol)
   Genes: JBBMFH010000004_1_181 or JBBMFH010000019_1_40
   KEGG R03239; MetaNetX MNXR108041

32. ITP:D-glucose 6-phosphotransferase, EC 2.7.1.1, 2.7.1.2
   ITP + ALPHA-D-GLUCOSE → H+ + IDP + 6-O-phosphonato-alpha-D-glucopyranose  (cytosol)
   Genes: JBBMFH010000025_1_5

33. alpha-D-Glucose 6-phosphate ketol-isomerase, EC 5.3.1.9
   6-O-phosphonato-alpha-D-glucopyranose ⇌ 6-O-phosphonato-beta-D-fructofuranose  (cytosol)
   Genes: JBBMFH010000030_1_41 or JBBMFH010000034_1_3

34. UTP:D-fructose-6-phosphate 1-phosphotransferase, EC 2.7.1.11
   UTP + 6-O-phosphonato-beta-D-fructofuranose → H+ + UDP + 1,6-di-O-phosphonato-beta-D-fructofuranose  (cytosol)
   Genes: JBBMFH010000004_1_181 or JBBMFH010000019_1_40

35. ITP:D-fructose-6-phosphate 1-phosphotransferase, EC 2.7.1.11
   ITP + 6-O-phosphonato-beta-D-fructofuranose → H+ + IDP + 1,6-di-O-phosphonato-beta-D-fructofuranose  (cytosol)
   Genes: JBBMFH010000004_1_181 or JBBMFH010000019_1_40

36. ATP:D-fructose-6-phosphate 1-phosphotransferase, EC 2.7.1.11
   ATP + 6-O-phosphonato-beta-D-fructofuranose → H+ + ADP + 1,6-di-O-phosphonato-beta-D-fructofuranose  (cytosol)
   Genes: JBBMFH010000004_1_181 or JBBMFH010000019_1_40

37. ITP:D-glucose 6-phosphotransferase, EC 2.7.1.1, 2.7.1.2
   beta-D-Glucose + ITP → H+ + IDP + beta-D-Glucose 6-phosphate  (cytosol)
   Genes: JBBMFH010000025_1_5

38. ITP:D-fructose 6-phosphotransferase, EC 2.7.1.1, 2.7.1.2
   D-Fructose + ITP → H+ + IDP + 6-O-phosphonato-beta-D-fructofuranose  (cytosol)
   Genes: JBBMFH010000025_1_5

39. ITP:D-mannose 6-phosphotransferase, EC 2.7.1.1, 2.7.1.2
   ITP + ALPHA-D-MANNOSE → H+ + IDP + D-mannose-6-phosphate  (cytosol)
   Genes: JBBMFH010000025_1_5

40. ITP:D-mannose 6-phosphotransferase, EC 2.7.1.1, 2.7.1.2
   ITP + beta-D-Mannose → H+ + IDP + D-mannose-6-phosphate  (cytosol)
   Genes: JBBMFH010000025_1_5

41. ITP:D-glucosamine 6-phosphotransferase, EC 2.7.1.1, 2.7.1.2
   ITP + beta-D-Glucosamine → H+ + IDP + D-Glucosamine phosphate  (cytosol)
   Genes: JBBMFH010000025_1_5

42. 2-phospho-D-glycerate hydro-lyase (phosphoenolpyruvate-forming), EC 4.2.1.11
   2-Phospho-D-glycerate ⇌ H2O + Phosphoenolpyruvate  (cytosol)
   Genes: JBBMFH010000003_1_62
   KEGG R00658; MetaNetX MNXR97932

43. ATP:pyruvate 2-O-phosphotransferase, EC 2.7.1.40
   H+ + ADP + Phosphoenolpyruvate → Pyruvate + ATP  (cytosol)
   Genes: JBBMFH010000004_1_123 or JBBMFH010000013_1_68
   KEGG R00200; MetaNetX MNXR103371

44. GTP:pyruvate 2-O-phosphotransferase, EC 2.7.1.40
   H+ + Phosphoenolpyruvate + GDP → Pyruvate + GTP  (cytosol)
   Genes: JBBMFH010000004_1_123 or JBBMFH010000013_1_68
   KEGG R00430; MetaNetX MNXR100460

45. UTP:pyruvate 2-O-phosphotransferase, EC 2.7.1.40
   H+ + UDP + Phosphoenolpyruvate → Pyruvate + UTP  (cytosol)
   Genes: JBBMFH010000004_1_123 or JBBMFH010000013_1_68
   KEGG R00659; MetaNetX MNXR103372

46. UTP:Sedoheptulose 7-phosphate 1-phosphotransferase, EC 2.7.1.11
   UTP + Sedoheptulose7-phosphate → H+ + UDP + Sedoheptulose 1,7-bisphosphate  (cytosol)
   Genes: JBBMFH010000004_1_181 or JBBMFH010000019_1_40

47. UTP:D-Tagatose 6-phosphate 1-phosphotransferase, EC 2.7.1.11
   UTP + D-Tagatose 6-phosphate → H+ + UDP + D-Tagatose 1,6-biphosphate  (cytosol)
   Genes: JBBMFH010000004_1_181 or JBBMFH010000019_1_40
   KEGG R03238; MetaNetX MNXR108040

48. dATP:pyruvate 2-O-phosphotransferase, EC 2.7.1.40
   H+ + Phosphoenolpyruvate + dADP → Pyruvate + dATP  (cytosol)
   Genes: JBBMFH010000004_1_123 or JBBMFH010000013_1_68
   KEGG R01138; MetaNetX MNXR97145

49. dATP:D-glucose 6-phosphotransferase, EC 2.7.1.1, 2.7.1.2
   D-Glucose + dATP → H+ + D-glucose-6-phosphate + dADP  (cytosol)
   Genes: JBBMFH010000025_1_5
   KEGG R01139; MetaNetX MNXR105325

50. dATP:D-fructose 6-phosphotransferase, EC 2.7.1.1, 2.7.1.2
   D-Fructose + dATP → H+ + D-fructose-6-phosphate + dADP  (cytosol)
   Genes: JBBMFH010000025_1_5
   KEGG R01140; MetaNetX MNXR106836

51. dATP:D-mannose 6-phosphotransferase, EC 2.7.1.1, 2.7.1.2
   dATP + D-Mannose → H+ + D-mannose-6-phosphate + dADP  (cytosol)
   Genes: JBBMFH010000025_1_5
   KEGG R01330; MetaNetX MNXR105329

52. dATP:D-glucosamine 6-phosphotransferase, EC 2.7.1.1, 2.7.1.2
   dATP + GLUM → H+ + D-Glucosamine phosphate + dADP  (cytosol)
   Genes: JBBMFH010000025_1_5
   KEGG R01965; MetaNetX MNXR105331

53. dATP:D-hexose 6-phosphotransferase, EC 2.7.1.1, 2.7.1.2
   dATP + D-Hexose → dADP + D-Hexose 6-phosphate  (cytosol)
   Genes: JBBMFH010000025_1_5
   KEGG R02850; MetaNetX MNXR107775

54. dATP:D-hexose 6-phosphotransferase, EC 2.7.1.1, 2.7.1.2
   dATP + Sorbitol → H+ + dADP + Sorbitol 6-phosphate  (cytosol)
   Genes: JBBMFH010000025_1_5
   KEGG R02868; MetaNetX MNXR107789

55. dATP:D-glucose 6-phosphotransferase, EC 2.7.1.1, 2.7.1.2
   dATP + ALPHA-D-GLUCOSE → H+ + dADP + 6-O-phosphonato-alpha-D-glucopyranose  (cytosol)
   Genes: JBBMFH010000025_1_5

56. dATP:D-glucose 6-phosphotransferase, EC 2.7.1.1, 2.7.1.2
   beta-D-Glucose + dATP → H+ + dADP + beta-D-Glucose 6-phosphate  (cytosol)
   Genes: JBBMFH010000025_1_5

57. dATP:D-fructose 6-phosphotransferase, EC 2.7.1.1, 2.7.1.2
   D-Fructose + dATP → H+ + dADP + 6-O-phosphonato-beta-D-fructofuranose  (cytosol)
   Genes: JBBMFH010000025_1_5

58. dATP:D-mannose 6-phosphotransferase, EC 2.7.1.1, 2.7.1.2
   dATP + ALPHA-D-MANNOSE → H+ + D-mannose-6-phosphate + dADP  (cytosol)
   Genes: JBBMFH010000025_1_5

59. dATP:D-mannose 6-phosphotransferase, EC 2.7.1.1, 2.7.1.2
   dATP + beta-D-Mannose → H+ + D-mannose-6-phosphate + dADP  (cytosol)
   Genes: JBBMFH010000025_1_5

60. dATP:D-glucosamine 6-phosphotransferase, EC 2.7.1.1, 2.7.1.2
   dATP + beta-D-Glucosamine → H+ + D-Glucosamine phosphate + dADP  (cytosol)
   Genes: JBBMFH010000025_1_5

61. dGTP:pyruvate 2-O-phosphotransferase, EC 2.7.1.40
   H+ + Phosphoenolpyruvate + dGDP → Pyruvate + dGTP  (cytosol)
   Genes: JBBMFH010000004_1_123 or JBBMFH010000013_1_68
   KEGG R01858; MetaNetX MNXR95613

62. NTP:pyruvate O2-phosphotransferase, EC 2.7.1.40
   H+ + Phosphoenolpyruvate + NDP → Pyruvate + NTP  (cytosol)
   Genes: JBBMFH010000004_1_123 or JBBMFH010000013_1_68
   KEGG R02320; MetaNetX MNXR107441

63. ATP:D-fructose 6-phosphotransferase, EC 2.7.1.1, 2.7.1.2
   ATP + D-Fructose → H+ + ADP + D-fructose-6-phosphate  (cytosol)
   Genes: JBBMFH010000020_1_39 or JBBMFH010000025_1_5
   KEGG R00760; MetaNetX MNXR106668

64. ATP:D-mannose 6-phosphotransferase, EC 2.7.1.1, 2.7.1.2
   ATP + D-Mannose → H+ + ADP + D-mannose-6-phosphate  (cytosol)
   Genes: JBBMFH010000025_1_5
   KEGG R01326; MetaNetX MNXR95795

65. ATP:beta-D-glucose 6-phosphotransferase, EC 2.7.1.1, 2.7.1.2
   beta-D-Glucose + ATP → H+ + ADP + beta-D-Glucose 6-phosphate  (cytosol)
   Genes: JBBMFH010000025_1_5
   KEGG R01600; MetaNetX MNXR107081

66. ATP:Sedoheptulose 7-phosphate 1-phosphotransferase, EC 2.7.1.11
   ATP + Sedoheptulose7-phosphate → H+ + ADP + Sedoheptulose 1,7-bisphosphate  (cytosol)
   Genes: JBBMFH010000004_1_181 or JBBMFH010000019_1_40
   KEGG R01843; MetaNetX MNXR102510

67. ATP:D-glucosamine 6-phosphotransferase, EC 2.7.1.1, 2.7.1.2
   ATP + GLUM → H+ + ADP + D-Glucosamine phosphate  (cytosol)
   Genes: JBBMFH010000025_1_5
   KEGG R01961; MetaNetX MNXR100613

68. ATP:D-hexose 6-phosphotransferase, EC 2.7.1.1, 2.7.1.2
   ATP + D-Hexose → ADP + D-Hexose 6-phosphate  (cytosol)
   Genes: JBBMFH010000025_1_5
   KEGG R02848; MetaNetX MNXR107773

69. ATP:D-hexose 6-phosphotransferase, EC 2.7.1.1, 2.7.1.2
   ATP + Sorbitol → H+ + ADP + Sorbitol 6-phosphate  (cytosol)
   Genes: JBBMFH010000025_1_5
   KEGG R02865; MetaNetX MNXR107786

70. ATP:D-tagatose-6-phosphate 1-phosphotransferase, EC 2.7.1.11
   ATP + D-Tagatose 6-phosphate → H+ + ADP + D-Tagatose 1,6-biphosphate  (cytosol)
   Genes: JBBMFH010000004_1_181 or JBBMFH010000019_1_40
   KEGG R03236; MetaNetX MNXR102509

71. 3-Phospho-D-erythronate hydro-lyase, EC 4.2.1.11
   3-Phospho-D-erythronate ⇌ H2O + Phosphoenol-4-deoxy-3-tetrulosonate  (cytosol)
   Genes: JBBMFH010000003_1_62
   KEGG R04206; MetaNetX MNXR108733

72. ATP:D-fructose 6-phosphotransferase, EC 2.7.1.1, 2.7.1.2
   ATP + D-Fructose → H+ + ADP + 6-O-phosphonato-beta-D-fructofuranose  (cytosol)
   Genes: JBBMFH010000020_1_39 or JBBMFH010000025_1_5

73. ATP:D-mannose 6-phosphotransferase, EC 2.7.1.1, 2.7.1.2
   ATP + ALPHA-D-MANNOSE → H+ + ADP + D-mannose-6-phosphate  (cytosol)
   Genes: JBBMFH010000025_1_5

74. ATP:D-mannose 6-phosphotransferase, EC 2.7.1.1, 2.7.1.2
   ATP + beta-D-Mannose → H+ + ADP + D-mannose-6-phosphate  (cytosol)
   Genes: JBBMFH010000025_1_5

75. ATP:alpha-D-glucose 6-phosphotransferase, EC 2.7.1.1, 2.7.1.2
   ATP + ALPHA-D-GLUCOSE → H+ + ADP + 6-O-phosphonato-alpha-D-glucopyranose  (cytosol)
   Genes: JBBMFH010000025_1_5

76. ATP:D-glucosamine 6-phosphotransferase, EC 2.7.1.1, 2.7.1.2
   ATP + beta-D-Glucosamine → H+ + ADP + D-Glucosamine phosphate  (cytosol)
   Genes: JBBMFH010000025_1_5

77. ATP:D-fructose 6-phosphotransferase, EC 2.7.1.1, 2.7.1.2
   ATP + FRUCTOSE → H+ + ADP + 6-O-phosphonato-beta-D-fructofuranose  (cytosol)
   Genes: JBBMFH010000020_1_39 or JBBMFH010000025_1_5

Genes: JBBMFH010000004_1_123, JBBMFH010000013_1_68, JBBMFH010000025_1_5, JBBMFH010000003_1_62, JBBMFH010000004_1_181, JBBMFH010000019_1_40, JBBMFH010000020_1_39, JBBMFH010000030_1_41, JBBMFH010000034_1_3, JBBMFH010000019_1_36, JBBMFH010000004_1_227, JBBMFH010000016_1_94, JBBMFH010000033_1_2, JBBMFH010000001_1_195, JBBMFH010000007_1_32, JBBMFH010000016_1_96, JBBMFH010000038_1_7, JBBMFH010000016_1_95, JBBMFH010000005_1_142, JBBMFH010000018_1_82